One subsystem of Path2Models BMID000000140355, a genome-scale metabolic model of Escherichia coli (strain SMS-3-5 / SECEC): 57 reactions and 94 genes.
The model assigns no subsystems; reactions are grouped by the KEGG pathway of their KEGG reaction, so a group may be only a fragment of its pathway. Arrows are two-way because the pipeline did not curate directions.

- H(+) + L-glutamine zwitterion + ADP + phosphate ⇌ NH4(+) + ATP + L-glutamate in the intracellular. L-Glutamate:ammonia ligase (ADP-forming) (EC 6.3.1.2), encoded by EcSMS35_4255 or EcSMS35_0528 or EcSMS35_1648 or MetaCyc_GHHB_4249_MONOMER.
- H2O + NADP(+) + L-glutamate ⇌ H(+) + NH4(+) + 2-oxoglutarate + NADPH in the intracellular. L-Glutamate:NADP+ oxidoreductase (deaminating) (EC 1.4.1.13, 1.4.1.2, 1.4.1.3, 1.4.1.4), encoded by EcSMS35_1429 or EcSMS35_2192 or EcSMS35_3508 or EcSMS35_3509 or MetaCyc_GHHB_1427_MONOMER or MetaCyc_GHHB_3505_MONOMER or MetaCyc_GHHB_3506_MONOMER.
- 2-oxoglutarate + N(2)-acetyl-L-ornithine zwitterion ⇌ 2-acetamido-5-oxopentanoate + L-glutamate in the intracellular. N2-Acetyl-L-ornithine:2-oxoglutarate aminotransferase (EC 2.6.1.11), encoded by EcSMS35_3641 or MetaCyc_GHHB_3637_MONOMER.
- H(+) + N-acetyl-L-gamma-glutamyl phosphate(3-) + NADPH ⇌ 2-acetamido-5-oxopentanoate + NADP(+) + phosphate in the intracellular. N-acetyl-L-glutamate-5-semialdehyde:NADP+ 5-oxidoreductase (phosphrylating) (EC 1.2.1.38), encoded by EcSMS35_4405 or MetaCyc_GHHB_4399_MONOMER.
- 2 H2O + (S)-1-pyrroline-5-carboxylate + NADP(+) ⇌ H(+) + NADPH + L-glutamate in the intracellular. (S)-1-pyrroline-5-carboxylate:NADP+ oxidoreductase (EC 1.5.1.12), encoded by EcSMS35_2111.
- H2O + L-glutamine zwitterion ⇌ NH4(+) + L-glutamate in the intracellular. L-Glutamine amidohydrolase (EC 1.4.1.13, 1.4.7.1, 3.5.1.2, 3.5.1.38, 4.3.3.6, 6.3.5.4, 6.3.5.5), encoded by EcSMS35_0528 or EcSMS35_1648 or EcSMS35_4255 or MetaCyc_GHHB_32_MONOMER or MetaCyc_GHHB_33_MONOMER or MetaCyc_GHHB_526_MONOMER or MetaCyc_GHHB_691_MONOMER or MetaCyc_GHHB_1646_MONOMER or MetaCyc_GHHB_3505_MONOMER or MetaCyc_GHHB_3506_MONOMER.
- 2 H2O + (S)-1-pyrroline-5-carboxylate + NAD(+) ⇌ H(+) + NADH(2-) + L-glutamate in the intracellular. (S)-1-pyrroline-5-carboxylate:NAD+ oxidoreductase (EC 1.5.1.-, 1.5.1.12), encoded by EcSMS35_2111 or MetaCyc_GHHB_2109_MONOMER.
- H(+) + CoA + N-acetyl-L-glutamate(2-) ⇌ acetyl-CoA(4-) + L-glutamate in the intracellular. acetyl-CoA:L-glutamate N-acetyltransferase (EC 2.1.4.1, 2.3.1.1), encoded by EcSMS35_2965 or MetaCyc_GHHB_2961_MONOMER.
- H(+) + N-acetylputrescinium + CoA ⇌ putrescine + acetyl-CoA(4-) in the intracellular. acetyl-CoA:putrescine N-acetyltransferase (EC 2.3.1.57), encoded by EcSMS35_1616 or MetaCyc_GHHB_1614_MONOMER.
- H(+) + spermidine(3+) + 5'-S-methyl-5'-thioadenosine ⇌ putrescine + S-adenosylmethioninaminium in the intracellular. S-adenosylmethioninamine:putrescine 3-aminopropyltransferase (EC 2.5.1.16), encoded by EcSMS35_0131 or MetaCyc_GHHB_131_MONOMER.
- H(+) + S-adenosyl-L-methionine ⇌ CO(2) + S-adenosylmethioninaminium in the intracellular. S-adenosyl-L-methionine carboxy-lyase [(5-deoxy-5-adenosyl)(3-aminopropyl)methylsulfonium-forming] (EC 4.1.1.50), encoded by EcSMS35_0130 or MetaCyc_GHHB_130_MONOMER.
- H(+) + 5'-S-methyl-5'-thioadenosine + spermine(4+) ⇌ spermidine(3+) + S-adenosylmethioninaminium in the intracellular. S-adenosylmethioninamine:spermidine 3-aminopropyltransferase (EC 2.5.1.16, 2.5.1.22), encoded by EcSMS35_0131.
- 2 H(+) + carbamoyl phosphate(2-) + ADP ⇌ CO(2) + NH4(+) + ATP in the intracellular. ATP:carbamate phosphotransferase (EC 2.7.2.2), encoded by EcSMS35_0353 or EcSMS35_0566 or EcSMS35_3007 or EcSMS35_4199 or MetaCyc_GHHB_351_MONOMER or MetaCyc_GHHB_3003_MONOMER or MetaCyc_GHHB_4194_MONOMER or MetaCyc_GHHB_564_MONOMER.
- H(+) + L-argininium(1+) ⇌ CO(2) + agmatinium(2+) in the intracellular. L-arginine carboxy-lyase (agmatine-forming) (EC 4.1.1.19), encoded by EcSMS35_3081 or EcSMS35_4583 or MetaCyc_GHHB_3078_MONOMER or MetaCyc_GHHB_4574_MONOMER.
- H2O + agmatinium(2+) ⇌ urea + putrescine in the intracellular. Agmatine amidinohydrolase (EC 3.5.3.11), encoded by EcSMS35_3079 or MetaCyc_GHHB_3076_MONOMER or MetaCyc_GHHB_3355_MONOMER.
- H(+) + L-ornithinium(1+) ⇌ putrescine + CO(2) in the intracellular. L-ornithine carboxy-lyase (putrescine-forming) (EC 4.1.1.17), encoded by EcSMS35_0715 or EcSMS35_3109 or MetaCyc_GHHB_713_MONOMER or MetaCyc_GHHB_3106_MONOMER.
- 2 H(+) + N(2)-(3-carboxylatopropionyl)-L-arginine(1-) + 2 H2O ⇌ N(2)-succinyl-L-ornithinate(1-) + CO(2) + 2 NH4(+) in the intracellular. N2-succinyl-L-arginine iminohydrolase (decarboxylating) (EC 2.6.1.69, 3.5.3.23), encoded by EcSMS35_1446 or MetaCyc_GHHB_1444_MONOMER.
- 3 H(+) + carbamoyl phosphate(2-) + 2 ADP + phosphate ⇌ CO(2) + NH4(+) + H2O + 2 ATP in the intracellular. Carbon-dioxide:ammonia ligase (ADP-forming,carbamate-phosphorylating) (EC 6.3.4.16), encoded by EcSMS35_0353 or EcSMS35_0566 or EcSMS35_3007 or EcSMS35_4199.
- 3 H(+) + urea-1-carboxylate + H2O ⇌ 2 CO(2) + 2 NH4(+) in the intracellular. urea-1-carboxylate amidohydrolase (EC 3.5.1.54), encoded by MetaCyc_GHHB_724_MONOMER or MetaCyc_GHHB_725_MONOMER.
- gamma-L-glutamylputrescinium(1+) + H2O + dioxygen ⇌ gamma-glutamyl-gamma-aminobutyraldehyde + NH4(+) + hydrogen peroxide in the intracellular. R07415 (EC 1.4.3.-), encoded by EcSMS35_1821 or MetaCyc_GHHB_1819_MONOMER.
- H(+) + H(+) + NADH(2-) + 4-(L-gamma-glutamylamino)butanoate ⇌ gamma-glutamyl-gamma-aminobutyraldehyde + H2O + NAD(+) in the intracellular. R07417 (EC 1.2.1.-), encoded by EcSMS35_1822.
- 2 H(+) + 4-(L-gamma-glutamylamino)butanoate + NADPH ⇌ gamma-glutamyl-gamma-aminobutyraldehyde + H2O + NADP(+) in the intracellular. R07418 (EC 1.2.1.-), encoded by EcSMS35_1822 or MetaCyc_GHHB_1820_MONOMER.
- 2 H(+) + (S)-1-pyrroline-5-carboxylate + NADPH ⇌ L-proline + NADP(+) in the intracellular. L-Proline:NADP+ 5-oxidoreductase (EC 1.5.1.2), encoded by EcSMS35_0416 or EcSMS35_2111 or MetaCyc_GHHB_414_MONOMER.
- H(+) + H(+) + NADPH + 1-pyrroline-3-hydroxy-5-carboxylate ⇌ NADP(+) + trans-4-hydroxy-L-proline zwitterion in the intracellular. trans-4-Hydroxy-L-proline:NADP+ 5-oxidoreductase (EC 1.5.1.12, 1.5.1.2), encoded by EcSMS35_0416.
- H(+) + H(+) + NADH(2-) + 1-pyrroline-3-hydroxy-5-carboxylate ⇌ NAD(+) + trans-4-hydroxy-L-proline zwitterion in the intracellular. trans-4-Hydroxy-L-proline:NAD+ 5-oxidoreductase (EC 1.5.1.12, 1.5.1.2), encoded by EcSMS35_0416.
- H(+) + FADH2 + 1-pyrroline-3-hydroxy-5-carboxylate ⇌ trans-4-hydroxy-L-proline zwitterion + FAD in the intracellular. trans-4-Hydroxy-L-proline:(acceptor) oxidoreductase (EC 1.5.-.-, 1.5.1.12, 1.5.99.8), encoded by EcSMS35_0416.
- H(+) + H(+) + NADH(2-) + (S)-1-pyrroline-5-carboxylate ⇌ L-proline + NAD(+) in the intracellular. L-Proline:NAD+ 5-oxidoreductase (EC 1.5.1.2, 1.5.99.8), encoded by EcSMS35_0416 or EcSMS35_2111.
- 2 H2O + NAD(+) + 1-pyrroline-3-hydroxy-5-carboxylate ⇌ H(+) + NADH(2-) + 4-hydroxy-L-glutamate(1-) in the intracellular. L-1-Pyrroline-3-hydroxy-5-carboxylate:NAD+ oxidoreductase (EC 1.5.1.-, 1.5.1.12), encoded by EcSMS35_2111.
- 2 H2O + NADP(+) + 1-pyrroline-3-hydroxy-5-carboxylate ⇌ H(+) + 4-hydroxy-L-glutamate(1-) + NADPH in the intracellular. L-1-Pyrroline-3-hydroxy-5-carboxylate:NADP+ oxidoreductase (EC 1.5.1.12), encoded by EcSMS35_2111.
- H2O + L-4-hydroxyglutamate semialdehyde + NAD(+) ⇌ 2 H(+) + NADH(2-) + 4-hydroxy-L-glutamate(1-) in the intracellular. L-erythro-4-Hydroxyglutamate:NAD+ oxidoreductase (EC 1.5.1.12, 1.5.99.8), encoded by EcSMS35_2111.
- 2-oxoglutarate + 4-hydroxy-L-glutamate(1-) ⇌ L-glutamate + D-4-hydroxy-2-oxoglutarate in the intracellular. L-erythro-4-hydroxyglutamate:2-oxoglutarate aminotransferase (EC 2.6.1.1, 2.6.1.23), encoded by EcSMS35_2192.
- pyruvate + glyoxylate ⇌ D-4-hydroxy-2-oxoglutarate in the intracellular. D-4-Hydroxy-2-oxoglutarate glyoxylate-lyase (EC 4.1.1.3, 4.1.2.14, 4.1.3.16), encoded by EcSMS35_1337.
- 4-hydroxy-L-glutamate(1-) + oxaloacetate ⇌ D-4-hydroxy-2-oxoglutarate + D-aspartate(1-) in the intracellular. D-Aspartate:2-oxoglutarate aminotransferase (EC 2.6.1.21), encoded by EcSMS35_2192.
- N(2)-succinyl-L-ornithinate(1-) + 2-oxoglutarate ⇌ N-succinyl-L-glutamic 5-semialdehyde(2-) + L-glutamate in the intracellular. N2-succinyl-L-ornithine:2-oxoglutarate 5-aminotransferase (EC 2.6.1.81), encoded by EcSMS35_1443 or MetaCyc_GHHB_1441_MONOMER.
- succinate(2-) + L-glutamate ⇌ N-(3-carboxylatopropanoyl)-L-glutamate(3-) + H2O in the intracellular. N-succinyl-L-glutamate amidohydrolase (EC 3.5.1.96), encoded by EcSMS35_1447 or MetaCyc_GHHB_1445_MONOMER.
- 2 H(+) + NADH(2-) + N-(3-carboxylatopropanoyl)-L-glutamate(3-) ⇌ N-succinyl-L-glutamic 5-semialdehyde(2-) + H2O + NAD(+) in the intracellular. N-succinyl-L-glutamate 5-semialdehyde:NAD+ oxidoreductase (EC 1.2.1.71), encoded by EcSMS35_1445 or MetaCyc_GHHB_3911_MONOMER or MetaCyc_GHHB_1443_MONOMER.
- H2O + L-glutamic 5-semialdehyde zwitterion + NAD(+) ⇌ 2 H(+) + NADH(2-) + L-glutamate in the intracellular. L-Glutamate 5-semialdehyde:NAD+ oxidoreductase (EC 1.5.1.12), encoded by EcSMS35_2111.
- ATP + L-glutamate ⇌ L-gamma-glutamyl phosphate(2-) + ADP in the intracellular. ATP:L-glutamate 5-phosphotransferase (EC 2.7.2.11), encoded by EcSMS35_0296 or MetaCyc_GHHB_294_MONOMER.
- H(+) + L-gamma-glutamyl phosphate(2-) + NADPH ⇌ L-glutamic 5-semialdehyde zwitterion + NADP(+) + phosphate in the intracellular. L-glutamate-5-semialdehyde:NADP+ 5-oxidoreductase (phosphorylating) (EC 1.2.1.41), encoded by EcSMS35_0297 or MetaCyc_GHHB_295_MONOMER.
- H(+) + H2O + (S)-1-pyrroline-5-carboxylate ⇌ L-glutamic 5-semialdehyde zwitterion in the intracellular. R03314, no gene assigned.
- H(+) + gamma-L-glutamylputrescinium(1+) + ADP + phosphate ⇌ putrescine + ATP + L-glutamate in the intracellular. glutamate putrescine ligase (EC 6.3.1.11), encoded by EcSMS35_1825 or MetaCyc_GHHB_1823_MONOMER.
- 4-(L-gamma-glutamylamino)butanoate + H2O ⇌ 4-aminobutanoate + L-glutamate in the intracellular. 4-(Glutamylamino)butanoate amidohydrolase (EC 3.5.1.94), encoded by EcSMS35_1824 or MetaCyc_GHHB_1822_MONOMER.
- H2O + 4-ammoniobutanal + NAD(+) ⇌ 2 H(+) + NADH(2-) + 4-aminobutanoate in the intracellular. 4-aminobutanal:NAD+ 1-oxidoreductase (EC 1.2.1.-, 1.2.1.19, 1.2.1.3), encoded by EcSMS35_1729 or MetaCyc_GHHB_1728_MONOMER.
- H2O + NAD(+) + L-glutamate ⇌ H(+) + NADH(2-) + NH4(+) + 2-oxoglutarate in the intracellular. L-glutamate:NAD+ oxidoreductase (deaminating) (EC 1.4.1.2, 1.4.1.3, 1.4.1.4), encoded by EcSMS35_1429 or EcSMS35_2192 or EcSMS35_3508 or EcSMS35_3509 or MetaCyc_GHHB_1427_MONOMER.
- putrescine + 2-oxoglutarate ⇌ 4-ammoniobutanal + L-glutamate in the intracellular. putrescine:2-oxoglutarate aminotransferase (EC 2.6.1.29, 2.6.1.82), encoded by EcSMS35_3367 or MetaCyc_GHHB_3364_MONOMER.
- L-ornithinium(1+) + N-acetyl-L-glutamate(2-) ⇌ N(2)-acetyl-L-ornithine zwitterion + L-glutamate in the intracellular. N2-Acetyl-L-ornithine:L-glutamate N-acetyltransferase (EC 2.3.1.35), encoded by EcSMS35_4404.
- H2O + N(2)-acetyl-L-ornithine zwitterion ⇌ L-ornithinium(1+) + acetate in the intracellular. N2-Acetyl-L-ornithine amidohydrolase (EC 3.5.1.14, 3.5.1.16), encoded by EcSMS35_4404 or MetaCyc_GHHB_4398_MONOMER.
- H(+) + L-citrulline zwitterion + phosphate ⇌ L-ornithinium(1+) + carbamoyl phosphate(2-) in the intracellular. Carbamoyl-phosphate:L-ornithine carbamoyltransferase (EC 2.1.3.3), encoded by EcSMS35_4734 or MetaCyc_GHHB_2999_MONOMER or MetaCyc_GHHB_4725_MONOMER.
- H2O + N-acetyl-L-citrullinate ⇌ L-citrulline zwitterion + acetate in the intracellular. N-acetyl-L-citrulline amidohydrolase (EC 3.5.1.16, 3.5.1.-), encoded by EcSMS35_4404 or MetaCyc_GHHB_4398_MONOMER.
- putrescine + acetate ⇌ N-acetylputrescinium + H2O in the intracellular. N-Acetylputrescine acetylhydrolase (EC 3.5.1.62), encoded by EcSMS35_1616.
- H(+) + diphosphate(3-) + AMP + (N(omega)-L-arginino)succinate(1-) ⇌ L-citrulline zwitterion + ATP + L-aspartate(1-) in the intracellular. L-Citrulline:L-aspartate ligase (AMP-forming) (EC 6.3.4.5), encoded by EcSMS35_3468 or MetaCyc_GHHB_3465_MONOMER.
- 2 H(+) + NADH(2-) + 4-acetamidobutanoate ⇌ 4-acetamidobutanal + H2O + NAD(+) in the intracellular. N4-Acetylaminobutanal:NAD+ oxidoreductase (EC 1.2.1.3), encoded by MetaCyc_GHHB_3911_MONOMER.
- H(+) + creatinine + H2O ⇌ NH4(+) + N-methylhydantoin in the intracellular. Creatinine iminohydrolase (EC 3.5.4.1, 3.5.4.21), encoded by EcSMS35_0368.
- H(+) + AH2 + (S)-1-pyrroline-5-carboxylate ⇌ L-proline + an oxidized electron acceptor in the intracellular. L-proline:(acceptor) oxidoreductase (EC 1.5.99.8), encoded by EcSMS35_2111 or EcSMS35_0416 or MetaCyc_GHHB_2109_MONOMER.
- ATP + N-acetyl-L-glutamate(2-) ⇌ N-acetyl-L-gamma-glutamyl phosphate(3-) + ADP in the intracellular. ATP:N-acetyl-L-glutamate 5-phosphotransferase (EC 2.7.2.8), encoded by EcSMS35_4406 or MetaCyc_GHHB_4400_MONOMER.
- H(+) + CoA + N(2)-(3-carboxylatopropionyl)-L-arginine(1-) ⇌ L-argininium(1+) + succinyl-CoA(5-) in the intracellular. succinyl-CoA:L-arginine N2-succinyltransferase (EC 2.3.1.109), encoded by EcSMS35_1444.
- L-argininium(1+) + fumarate(2-) ⇌ (N(omega)-L-arginino)succinate(1-) in the intracellular. 2-(Nomega-L-arginino)succinate arginine-lyase (fumarate-forming) (EC 4.3.2.1), encoded by EcSMS35_1123 or EcSMS35_4407 or MetaCyc_GHHB_4401_MONOMER or MetaCyc_GHHB_4476_MONOMER.

Subsystem: Arginine and proline metabolism